Phosphatidylcholine Biosynthesis PC(15:0/24:1(15Z)) (SMP0080513, PW081529)

Organism: Bos taurus
Category: Metabolite Pathway / Metabolic
Propagated by homology from SMP0014302

Description:
Phosphatidylcholines (PC) are a class of phospholipids that incorporate a phosphocholine headgroup into a diacylglycerol backbone. They are the most abundant phospholipid in eukaryotic cell membranes and has both structural and signalling roles. In eukaryotes, there exist two phosphatidylcholine biosynthesis pathways: the Kennedy pathway and the methylation pathway. The Kennedy pathway begins with the direct phosphorylation of free choline into phosphocholine followed by conversion into CDP-choline and subsequently phosphatidylcholine. It is the major synthesis route in animals. The methylation pathway involves the 3 successive methylations of phosphatidylethanolamine to form phosphatidylcholine. The first reaction of the Kennedy pathway involves the cytosol-localized enzyme choline/ethanolamine kinase catalyzing the conversion of choline into phosphocholine. Second, choline-phosphate cytidylyltransferase, localized to the endoplasmic reticulum membrane, catalyzes the conversion of phosphocholine to CDP-choline. Last, choline/ethanolaminephosphotransferase catalyzes phosphatidylcholine biosynthesis from CDP-choline. It requires either magnesium or manganese ions as cofactors. A parallel Kennedy pathway forms phosphatidylethanolamine from ethanolamine - the only difference being a different enzyme, ethanolamine-phosphate cytidylyltransferase, catalyzing the second step. Phosphatidylethanolamine is also synthesized from phosphatidylserine in the mitochondrial membrane by phosphatidylserine decarboxylase. Phosphatidylethanolamine funnels into the methylation pathway in which phosphatidylethanolamine N-methyltransferase (PEMT) then catalyzes three sequential N-methylation steps to convert phosphatidylethanolamine to phosphatidylcholine. PEMT uses S-adenosyl-L-methionine as a methyl donor.

Reactions:
1. PS(15:0/24:1(15Z)) => PE(15:0/24:1(15Z)) + Carbon dioxide; catalyst: Phosphatidylserine decarboxylase proenzyme, mitochondrial (PISD)
2. Transport: PE(15:0/24:1(15Z)) [Mitochondrial Inner Membrane] => PE(15:0/24:1(15Z)) [Mitochondrial membrane]
3. Transport: PE(15:0/24:1(15Z)) [Endoplasmic Reticulum Membrane] => PE(15:0/24:1(15Z)) [Mitochondrial membrane]
4. PE(15:0/24:1(15Z)) + S-Adenosylmethionine => S-Adenosylhomocysteine + PE-NMe(15:0/24:1(15Z)); catalyst: Phosphatidylethanolamine N-methyltransferase (PEMT)
5. PE-NMe(15:0/24:1(15Z)) + S-Adenosylmethionine => S-Adenosylhomocysteine + PE-NMe2(15:0/24:1(15Z)); catalyst: Phosphatidylethanolamine N-methyltransferase (PEMT); EC 2.1.1.71
6. PE-NMe2(15:0/24:1(15Z)) + S-Adenosylmethionine => S-Adenosylhomocysteine + PC(15:0/24:1(15Z)); catalyst: Phosphatidylethanolamine N-methyltransferase (PEMT); EC 2.1.1.71
7. Transport: PC(15:0/24:1(15Z)) [Endoplasmic Reticulum Membrane] => PC(15:0/24:1(15Z)) [Mitochondrial membrane]
8. Ethanolamine + Adenosine triphosphate => Adenosine diphosphate + Hydrogen Ion + O-Phosphoethanolamine; catalyst: Choline kinase alpha (CHKA); EC 2.7.1.82
9. Cytidine triphosphate + O-Phosphoethanolamine => CDP-Ethanolamine + Pyrophosphate; catalyst: Ethanolamine-phosphate cytidylyltransferase (PCYT2); EC 2.7.7.14
10. DG(15:0/24:1(15Z)/0:0) + CDP-Ethanolamine => Cytidine monophosphate + PE(15:0/24:1(15Z)); catalyst: Ethanolaminephosphotransferase 1 (SELENOI)
11. Choline + Adenosine triphosphate => Adenosine diphosphate + Phosphorylcholine; catalyst: Choline kinase alpha (CHKA)
12. Cytidine triphosphate + Phosphorylcholine => CDP-Choline + Pyrophosphate; catalyst: Ethanolamine-phosphate cytidylyltransferase (PCYT2); EC 2.7.7.15
13. DG(15:0/24:1(15Z)/0:0) + CDP-Choline => Cytidine monophosphate + PC(15:0/24:1(15Z)) + Hydrogen Ion; catalyst: Ethanolaminephosphotransferase 1 (SELENOI)

Proteins:
Phosphatidylethanolamine N-methyltransferase (PEMT, Q7YRH6); Phosphatidylserine decarboxylase proenzyme, mitochondrial (PISD, Q58DH2); Ethanolamine-phosphate cytidylyltransferase (PCYT2, Q5EA75); Choline kinase alpha (CHKA, F1MI39); Ethanolaminephosphotransferase 1 (SELENOI, Q17QM4)

Metabolites:
Adenosine diphosphate; Adenosine triphosphate; CDP-Choline; CDP-Ethanolamine; Carbon dioxide; Choline; Cytidine monophosphate; Cytidine triphosphate; DG(15:0/24:1(15Z)/0:0); Ethanolamine; Hydrogen Ion; O-Phosphoethanolamine; PC(15:0/24:1(15Z)); PE(15:0/24:1(15Z)); PE-NMe(15:0/24:1(15Z)); PE-NMe2(15:0/24:1(15Z)); PS(15:0/24:1(15Z)); Phosphorylcholine; Pyrophosphate; S-Adenosylhomocysteine; S-Adenosylmethionine

References:
PMID 16305752, PMID 19393038, PMID 6859873